AGORA2 Escherichia coli O157 H7 str TW14588: Tetrahydrobiopterin metabolism
Organism: Escherichia coli O157 H7 str TW14588
3 reactions and 2 genes.

1. 6, 7-Dihydropteridine Reductase (DHPR), EC 1.5.1.34
   6,7-dihydrobiopterin + H+ + NADH => NAD+ + 5,6,7,8-tetrahydrobiopterin  (cytosol)
   Genes: ESCCO14588_RS23625
   MetaNetX MNXR97436

2. GTP Cyclohydrolase I (GTPCI), EC 3.5.4.16
   GTP + H2O => 7,8-dihydroneopterin 3-triphosphate(4-) + Formate + H+  (cytosol)
   Genes: 502346.5.4342_1.peg
   Rhea 17476; KEGG R00424; MetaNetX MNXR100453

3. NADPH:6, 7-Dihydropteridine Oxidoreductase Ec:1.5.1.34 (r0398)
   6,7-dihydrobiopterin + H+ + NADPH => NADP+ + 5,6,7,8-tetrahydrobiopterin  (cytosol)
   Genes: ESCCO14588_RS23625
   MetaNetX MNXR105334

Genes: ESCCO14588_RS23625, 502346.5.4342_1.peg